One subsystem of 230_or_mb1_mdr_rdr_dp_mb2_lib_bz_fix (JorgeAEP/JorgeEspejel_MasterThesis), a genome-scale metabolic model of an organism or community that the file does not name: 4 reactions and 5 genes.
The model file names no subsystems; reactions are grouped by the subsystem or pathway that their identifiers have in BiGG, VMH, KEGG or MetaCyc, so a group may be only a fragment of its pathway.

1. L-Tryptophan decarboxy-lyase, EC 4.1.1.28
   H+ + L-Tryptophan → CO2 + Tryptamine cytosol  (cytosol)
   Genes: OLAFBI_03561

2. Tryptamine:oxygen oxidoreductase(deaminating)(flavin-containing), EC 1.4.3.21, 1.4.3.22, 1.4.3.4, 1.4.3.5, 1.4.3.6, 1.5.3.17
   H2O + O2 + Tryptamine cytosol → Hydrogen peroxide + Indole 3 acetaldehyde + Ammonium  (cytosol)
   Genes: OLAFBI_03325

3. Aldehyde dehydrogenase (indole-3-acetaldehyde, NAD), EC 1.2.1.3
   H2O + Indole 3 acetaldehyde + NAD+ → 2 H+ + Indole 3 acetate + NADH  (cytosol)
   Genes: OLAFBI_01694 or OLAFBI_03262

4. ODH2E
   2 Oxoadipate + CoA + NAD+ → CO2 + Glutaryl-CoA mitochondria + NADH  (cytosol)
   Genes: OLAFBI_03288

Genes: OLAFBI_01694, OLAFBI_03262, OLAFBI_03561, OLAFBI_03288, OLAFBI_03325

Subsystem: Tryptophan metabolism